EMBL GEMs Streptomyces albus DSM 41398: TCA cycle
Organism: Streptomyces albus DSM 41398
5 reactions and 5 genes.
The model file names no subsystems; reactions are grouped by the subsystem or pathway that their identifiers have in BiGG, VMH, KEGG or MetaCyc, so a group may be only a fragment of its pathway.

reaction | equation | compartment | EC | gene rule | PMID
FRD5 | Fumarate + Menaquinol 6 => Succinate + Menaquinone 6 | cytosol | 1.3.99.1 | - | -
2-oxoglutarate synthase (rev) | 2-Oxoglutarate + CoA + H+ + Oxidized ferredoxin => CO2 + Succinyl-CoA + Reduced ferredoxin | cytosol | 1.2.7.3 | - | -
Pyruvate carboxylase | ATP + Bicarbonate + Pyruvate => ADP + H+ + Oxaloacetate + Phosphate | cytosol | 6.4.1.1 | WP_040247321.1 or WP_040251698.1 | -
Pyruvate dehydrogenase (dihydrolipoamide dehydrogenase) reversible | NAD+ + Dihydrolipoamide => H+ + NADH + Lipoamide | cytosol | 1.8.1.4 | WP_040253490.1 or (WP_040253063.1 and WP_078845532.1) | -
Oxoglutarate dehydrogenase (lipoamide) | 2-Oxoglutarate + H+ + Lipoamide <=> CO2 + S Succinyldihydrolipoamide | cytosol | 1.2.4.2 | - | -

Genes: WP_040247321.1, WP_040251698.1, WP_040253490.1, WP_040253063.1, WP_078845532.1